blankName (kaist-sbml/BtaSBML2964): Protein assembly
Organism: Homo sapiens
22 reactions and 10 genes.

1. MAR05151
   1827 ATP + 13 glycyl-tRNA(gly) + 1828 H2O + 63 L-alanyl-tRNA(ala) + 27 L-arginyl-tRNA(arg) + 17 L-asparaginyl-tRNA(asn) + 36 L-aspartyl-tRNA(asp) + 35 L-cysteinyl-tRNA(cys) + 20 L-glutaminyl-tRNA(gln) + 62 L-glutamyl-tRNA(glu) + 16 L-histidyl-tRNA(his) + 9 L-isoleucyl-tRNA(ile) + 64 L-leucyl-tRNA(leu) + 60 L-lysyl-tRNA(lys) + 7 L-methionyl-tRNA(met) + 35 L-phenylalanyl-tRNA(phe) + 24 L-prolyl-tRNA(pro) + 28 L-seryl-tRNA(ser) + 29 L-threonyl-tRNA(thr) + 2 L-tryptophanyl-tRNA(trp) + 19 L-tyrosyl-tRNA(tyr) + 43 L-valyl-tRNA(val) => 1827 ADP + albumin + 2425 H+ + 1827 Pi + 63 tRNA(ala) + 27 tRNA(arg) + 17 tRNA(asn) + 36 tRNA(asp) + 35 tRNA(cys) + 20 tRNA(gln) + 62 tRNA(glu) + 13 tRNA(gly) + 16 tRNA(his) + 9 tRNA(ile) + 64 tRNA(leu) + 60 tRNA(lys) + 7 tRNA(met) + 35 tRNA(phe) + 24 tRNA(pro) + 28 tRNA(ser) + 29 tRNA(thr) + 2 tRNA(trp) + 19 tRNA(tyr) + 43 tRNA(val)  (cytosol)
   Genes: ALB

2. MAR05152
   1269 ATP + 16 glycyl-tRNA(gly) + 1270 H2O + 34 L-alanyl-tRNA(ala) + 16 L-arginyl-tRNA(arg) + 19 L-asparaginyl-tRNA(asn) + 25 L-aspartyl-tRNA(asp) + 3 L-cysteinyl-tRNA(cys) + 17 L-glutaminyl-tRNA(gln) + 29 L-glutamyl-tRNA(glu) + 9 L-histidyl-tRNA(his) + 20 L-isoleucyl-tRNA(ile) + 59 L-leucyl-tRNA(leu) + 26 L-lysyl-tRNA(lys) + 14 L-methionyl-tRNA(met) + 25 L-phenylalanyl-tRNA(phe) + 16 L-prolyl-tRNA(pro) + 30 L-seryl-tRNA(ser) + 29 L-threonyl-tRNA(thr) + 3 L-tryptophanyl-tRNA(trp) + 9 L-tyrosyl-tRNA(tyr) + 24 L-valyl-tRNA(val) => 1269 ADP + antichymotrypsin + 1680 H+ + 1269 Pi + 34 tRNA(ala) + 16 tRNA(arg) + 19 tRNA(asn) + 25 tRNA(asp) + 3 tRNA(cys) + 17 tRNA(gln) + 29 tRNA(glu) + 16 tRNA(gly) + 9 tRNA(his) + 20 tRNA(ile) + 59 tRNA(leu) + 26 tRNA(lys) + 14 tRNA(met) + 25 tRNA(phe) + 16 tRNA(pro) + 30 tRNA(ser) + 29 tRNA(thr) + 3 tRNA(trp) + 9 tRNA(tyr) + 24 tRNA(val)  (cytosol)
   Genes: SERPINA3

3. MAR05153
   1254 ATP + 24 glycyl-tRNA(gly) + 1255 H2O + 26 L-alanyl-tRNA(ala) + 7 L-arginyl-tRNA(arg) + 19 L-asparaginyl-tRNA(asn) + 24 L-aspartyl-tRNA(asp) + 3 L-cysteinyl-tRNA(cys) + 18 L-glutaminyl-tRNA(gln) + 32 L-glutamyl-tRNA(glu) + 13 L-histidyl-tRNA(his) + 20 L-isoleucyl-tRNA(ile) + 51 L-leucyl-tRNA(leu) + 34 L-lysyl-tRNA(lys) + 10 L-methionyl-tRNA(met) + 27 L-phenylalanyl-tRNA(phe) + 19 L-prolyl-tRNA(pro) + 25 L-seryl-tRNA(ser) + 30 L-threonyl-tRNA(thr) + 3 L-tryptophanyl-tRNA(trp) + 6 L-tyrosyl-tRNA(tyr) + 27 L-valyl-tRNA(val) => 1254 ADP + antitrypsin + 1657 H+ + 1254 Pi + 26 tRNA(ala) + 7 tRNA(arg) + 19 tRNA(asn) + 24 tRNA(asp) + 3 tRNA(cys) + 18 tRNA(gln) + 32 tRNA(glu) + 24 tRNA(gly) + 13 tRNA(his) + 20 tRNA(ile) + 51 tRNA(leu) + 34 tRNA(lys) + 10 tRNA(met) + 27 tRNA(phe) + 19 tRNA(pro) + 25 tRNA(ser) + 30 tRNA(thr) + 3 tRNA(trp) + 6 tRNA(tyr) + 27 tRNA(val)  (cytosol)
   Genes: SERPINA1

4. MAR05154
   13683 ATP + 207 glycyl-tRNA(gly) + 13684 H2O + 275 L-alanyl-tRNA(ala) + 150 L-arginyl-tRNA(arg) + 247 L-asparaginyl-tRNA(asn) + 233 L-aspartyl-tRNA(asp) + 25 L-cysteinyl-tRNA(cys) + 230 L-glutaminyl-tRNA(gln) + 298 L-glutamyl-tRNA(glu) + 115 L-histidyl-tRNA(his) + 285 L-isoleucyl-tRNA(ile) + 533 L-leucyl-tRNA(leu) + 357 L-lysyl-tRNA(lys) + 79 L-methionyl-tRNA(met) + 224 L-phenylalanyl-tRNA(phe) + 171 L-prolyl-tRNA(pro) + 392 L-seryl-tRNA(ser) + 300 L-threonyl-tRNA(thr) + 37 L-tryptophanyl-tRNA(trp) + 151 L-tyrosyl-tRNA(tyr) + 252 L-valyl-tRNA(val) => 13683 ADP + apoB100 + 18220 H+ + 13683 Pi + 275 tRNA(ala) + 150 tRNA(arg) + 247 tRNA(asn) + 233 tRNA(asp) + 25 tRNA(cys) + 230 tRNA(gln) + 298 tRNA(glu) + 207 tRNA(gly) + 115 tRNA(his) + 285 tRNA(ile) + 533 tRNA(leu) + 357 tRNA(lys) + 79 tRNA(met) + 224 tRNA(phe) + 171 tRNA(pro) + 392 tRNA(ser) + 300 tRNA(thr) + 37 tRNA(trp) + 151 tRNA(tyr) + 252 tRNA(val)  (cytosol)
   Genes: APOB

5. MAR05155
   372 ATP + 6 glycyl-tRNA(gly) + 373 H2O + 11 L-alanyl-tRNA(ala) + 9 L-arginyl-tRNA(arg) + L-asparaginyl-tRNA(asn) + 8 L-aspartyl-tRNA(asp) + 2 L-cysteinyl-tRNA(cys) + 7 L-glutaminyl-tRNA(gln) + 5 L-glutamyl-tRNA(glu) + L-histidyl-tRNA(his) + 4 L-isoleucyl-tRNA(ile) + 20 L-leucyl-tRNA(leu) + 4 L-lysyl-tRNA(lys) + 5 L-methionyl-tRNA(met) + 3 L-phenylalanyl-tRNA(phe) + 9 L-prolyl-tRNA(pro) + 8 L-seryl-tRNA(ser) + 6 L-threonyl-tRNA(thr) + 4 L-tyrosyl-tRNA(tyr) + 11 L-valyl-tRNA(val) => 372 ADP + apo-[ACP] + 496 H+ + 372 Pi + 11 tRNA(ala) + 9 tRNA(arg) + tRNA(asn) + 8 tRNA(asp) + 2 tRNA(cys) + 7 tRNA(gln) + 5 tRNA(glu) + 6 tRNA(gly) + tRNA(his) + 4 tRNA(ile) + 20 tRNA(leu) + 4 tRNA(lys) + 5 tRNA(met) + 3 tRNA(phe) + 9 tRNA(pro) + 8 tRNA(ser) + 6 tRNA(thr) + 4 tRNA(tyr) + 11 tRNA(val)  (cytosol)

6. MAR05156
   261 ATP + 3 glycyl-tRNA(gly) + 262 H2O + 3 L-alanyl-tRNA(ala) + L-arginyl-tRNA(arg) + L-asparaginyl-tRNA(asn) + 13 L-aspartyl-tRNA(asp) + L-cysteinyl-tRNA(cys) + 3 L-glutaminyl-tRNA(gln) + 9 L-glutamyl-tRNA(glu) + L-histidyl-tRNA(his) + 8 L-isoleucyl-tRNA(ile) + 10 L-leucyl-tRNA(leu) + 7 L-lysyl-tRNA(lys) + 5 L-methionyl-tRNA(met) + 3 L-phenylalanyl-tRNA(phe) + 5 L-prolyl-tRNA(pro) + 3 L-seryl-tRNA(ser) + L-threonyl-tRNA(thr) + 4 L-tyrosyl-tRNA(tyr) + 6 L-valyl-tRNA(val) => 261 ADP + 334 H+ + mitoApo-[ACP] + 261 Pi + 3 tRNA(ala) + tRNA(arg) + tRNA(asn) + 13 tRNA(asp) + tRNA(cys) + 3 tRNA(gln) + 9 tRNA(glu) + 3 tRNA(gly) + tRNA(his) + 8 tRNA(ile) + 10 tRNA(leu) + 7 tRNA(lys) + 5 tRNA(met) + 3 tRNA(phe) + 5 tRNA(pro) + 3 tRNA(ser) + tRNA(thr) + 4 tRNA(tyr) + 6 tRNA(val)  (cytosol)

7. MAR05158
   303 ATP + 5 glycyl-tRNA(gly) + 304 H2O + 7 L-alanyl-tRNA(ala) + 2 L-arginyl-tRNA(arg) + L-asparaginyl-tRNA(asn) + 4 L-aspartyl-tRNA(asp) + 8 L-glutaminyl-tRNA(gln) + 8 L-glutamyl-tRNA(glu) + L-isoleucyl-tRNA(ile) + 15 L-leucyl-tRNA(leu) + 6 L-lysyl-tRNA(lys) + 3 L-methionyl-tRNA(met) + 4 L-phenylalanyl-tRNA(phe) + 5 L-prolyl-tRNA(pro) + 9 L-seryl-tRNA(ser) + 10 L-threonyl-tRNA(thr) + L-tryptophanyl-tRNA(trp) + 5 L-tyrosyl-tRNA(tyr) + 7 L-valyl-tRNA(val) => 303 ADP + apoC2 + 400 H+ + 303 Pi + 7 tRNA(ala) + 2 tRNA(arg) + tRNA(asn) + 4 tRNA(asp) + 8 tRNA(gln) + 8 tRNA(glu) + 5 tRNA(gly) + tRNA(ile) + 15 tRNA(leu) + 6 tRNA(lys) + 3 tRNA(met) + 4 tRNA(phe) + 5 tRNA(pro) + 9 tRNA(ser) + 10 tRNA(thr) + tRNA(trp) + 5 tRNA(tyr) + 7 tRNA(val)  (cytosol)
   Genes: APOC2

8. MAR05160
   8022 ATP + 262 glycyl-tRNA(gly) + 8023 H2O + 134 L-alanyl-tRNA(ala) + 134 L-arginyl-tRNA(arg) + 138 L-asparaginyl-tRNA(asn) + 176 L-aspartyl-tRNA(asp) + 48 L-cysteinyl-tRNA(cys) + 110 L-glutaminyl-tRNA(gln) + 186 L-glutamyl-tRNA(glu) + 62 L-histidyl-tRNA(his) + 104 L-isoleucyl-tRNA(ile) + 166 L-leucyl-tRNA(leu) + 154 L-lysyl-tRNA(lys) + 48 L-methionyl-tRNA(met) + 98 L-phenylalanyl-tRNA(phe) + 114 L-prolyl-tRNA(pro) + 278 L-seryl-tRNA(ser) + 182 L-threonyl-tRNA(thr) + 60 L-tryptophanyl-tRNA(trp) + 98 L-tyrosyl-tRNA(tyr) + 122 L-valyl-tRNA(val) => 8022 ADP + fibrinogen + 10622 H+ + 8022 Pi + 134 tRNA(ala) + 134 tRNA(arg) + 138 tRNA(asn) + 176 tRNA(asp) + 48 tRNA(cys) + 110 tRNA(gln) + 186 tRNA(glu) + 262 tRNA(gly) + 62 tRNA(his) + 104 tRNA(ile) + 166 tRNA(leu) + 154 tRNA(lys) + 48 tRNA(met) + 98 tRNA(phe) + 114 tRNA(pro) + 278 tRNA(ser) + 182 tRNA(thr) + 60 tRNA(trp) + 98 tRNA(tyr) + 122 tRNA(val)  (cytosol)
   Genes: FGA

9. MAR05161
   1218 ATP + 31 glycyl-tRNA(gly) + 1219 H2O + 30 L-alanyl-tRNA(ala) + 9 L-arginyl-tRNA(arg) + 21 L-asparaginyl-tRNA(asn) + 25 L-aspartyl-tRNA(asp) + 12 L-cysteinyl-tRNA(cys) + 17 L-glutaminyl-tRNA(gln) + 25 L-glutamyl-tRNA(glu) + 13 L-histidyl-tRNA(his) + 18 L-isoleucyl-tRNA(ile) + 31 L-leucyl-tRNA(leu) + 35 L-lysyl-tRNA(lys) + 5 L-methionyl-tRNA(met) + 8 L-phenylalanyl-tRNA(phe) + 21 L-prolyl-tRNA(pro) + 18 L-seryl-tRNA(ser) + 22 L-threonyl-tRNA(thr) + 8 L-tryptophanyl-tRNA(trp) + 21 L-tyrosyl-tRNA(tyr) + 36 L-valyl-tRNA(val) => 1218 ADP + 1618 H+ + haptoglobin + 1218 Pi + 30 tRNA(ala) + 9 tRNA(arg) + 21 tRNA(asn) + 25 tRNA(asp) + 12 tRNA(cys) + 17 tRNA(gln) + 25 tRNA(glu) + 31 tRNA(gly) + 13 tRNA(his) + 18 tRNA(ile) + 31 tRNA(leu) + 35 tRNA(lys) + 5 tRNA(met) + 8 tRNA(phe) + 21 tRNA(pro) + 18 tRNA(ser) + 22 tRNA(thr) + 8 tRNA(trp) + 21 tRNA(tyr) + 36 tRNA(val)  (cytosol)

10. MAR05162
   2430 ATP + 62 glycyl-tRNA(gly) + 2431 H2O + 37 L-alanyl-tRNA(ala) + 42 L-arginyl-tRNA(arg) + 40 L-asparaginyl-tRNA(asn) + 36 L-aspartyl-tRNA(asp) + 48 L-cysteinyl-tRNA(cys) + 31 L-glutaminyl-tRNA(gln) + 56 L-glutamyl-tRNA(glu) + 24 L-histidyl-tRNA(his) + 22 L-isoleucyl-tRNA(ile) + 48 L-leucyl-tRNA(leu) + 49 L-lysyl-tRNA(lys) + 11 L-methionyl-tRNA(met) + 21 L-phenylalanyl-tRNA(phe) + 69 L-prolyl-tRNA(pro) + 56 L-seryl-tRNA(ser) + 61 L-threonyl-tRNA(thr) + 19 L-tryptophanyl-tRNA(trp) + 30 L-tyrosyl-tRNA(tyr) + 48 L-valyl-tRNA(val) => 2430 ADP + 3239 H+ + 2430 Pi + plasminogen + 37 tRNA(ala) + 42 tRNA(arg) + 40 tRNA(asn) + 36 tRNA(asp) + 48 tRNA(cys) + 31 tRNA(gln) + 56 tRNA(glu) + 62 tRNA(gly) + 24 tRNA(his) + 22 tRNA(ile) + 48 tRNA(leu) + 49 tRNA(lys) + 11 tRNA(met) + 21 tRNA(phe) + 69 tRNA(pro) + 56 tRNA(ser) + 61 tRNA(thr) + 19 tRNA(trp) + 30 tRNA(tyr) + 48 tRNA(val)  (cytosol)
   Genes: PLG

11. MAR05163
   1866 ATP + 49 glycyl-tRNA(gly) + 1867 H2O + 42 L-alanyl-tRNA(ala) + 44 L-arginyl-tRNA(arg) + 25 L-asparaginyl-tRNA(asn) + 35 L-aspartyl-tRNA(asp) + 26 L-cysteinyl-tRNA(cys) + 26 L-glutaminyl-tRNA(gln) + 51 L-glutamyl-tRNA(glu) + 13 L-histidyl-tRNA(his) + 22 L-isoleucyl-tRNA(ile) + 51 L-leucyl-tRNA(leu) + 29 L-lysyl-tRNA(lys) + 9 L-methionyl-tRNA(met) + 21 L-phenylalanyl-tRNA(phe) + 33 L-prolyl-tRNA(pro) + 38 L-seryl-tRNA(ser) + 36 L-threonyl-tRNA(thr) + 14 L-tryptophanyl-tRNA(trp) + 21 L-tyrosyl-tRNA(tyr) + 37 L-valyl-tRNA(val) => 1866 ADP + 2475 H+ + 1866 Pi + prothrombin + 42 tRNA(ala) + 44 tRNA(arg) + 25 tRNA(asn) + 35 tRNA(asp) + 26 tRNA(cys) + 26 tRNA(gln) + 51 tRNA(glu) + 49 tRNA(gly) + 13 tRNA(his) + 22 tRNA(ile) + 51 tRNA(leu) + 29 tRNA(lys) + 9 tRNA(met) + 21 tRNA(phe) + 33 tRNA(pro) + 38 tRNA(ser) + 36 tRNA(thr) + 14 tRNA(trp) + 21 tRNA(tyr) + 37 tRNA(val)  (cytosol)
   Genes: F2

12. MAR05164
   2094 ATP + 52 glycyl-tRNA(gly) + 2095 H2O + 61 L-alanyl-tRNA(ala) + 27 L-arginyl-tRNA(arg) + 34 L-asparaginyl-tRNA(asn) + 45 L-aspartyl-tRNA(asp) + 40 L-cysteinyl-tRNA(cys) + 17 L-glutaminyl-tRNA(gln) + 42 L-glutamyl-tRNA(glu) + 19 L-histidyl-tRNA(his) + 15 L-isoleucyl-tRNA(ile) + 65 L-leucyl-tRNA(leu) + 58 L-lysyl-tRNA(lys) + 10 L-methionyl-tRNA(met) + 28 L-phenylalanyl-tRNA(phe) + 32 L-prolyl-tRNA(pro) + 41 L-seryl-tRNA(ser) + 30 L-threonyl-tRNA(thr) + 8 L-tryptophanyl-tRNA(trp) + 26 L-tyrosyl-tRNA(tyr) + 48 L-valyl-tRNA(val) => MAM00186c + 2094 ADP + 2790 H+ + 2094 Pi + 61 tRNA(ala) + 27 tRNA(arg) + 34 tRNA(asn) + 45 tRNA(asp) + 40 tRNA(cys) + 17 tRNA(gln) + 42 tRNA(glu) + 52 tRNA(gly) + 19 tRNA(his) + 15 tRNA(ile) + 65 tRNA(leu) + 58 tRNA(lys) + 10 tRNA(met) + 28 tRNA(phe) + 32 tRNA(pro) + 41 tRNA(ser) + 30 tRNA(thr) + 8 tRNA(trp) + 26 tRNA(tyr) + 48 tRNA(val)  (cytosol)
   Genes: TFRC

13. MAR05166, EC 3.4.24.19
   801 ATP + 11 glycyl-tRNA(gly) + 802 H2O + 23 L-alanyl-tRNA(ala) + 17 L-arginyl-tRNA(arg) + 5 L-asparaginyl-tRNA(asn) + 16 L-aspartyl-tRNA(asp) + 19 L-glutaminyl-tRNA(gln) + 30 L-glutamyl-tRNA(glu) + 6 L-histidyl-tRNA(his) + 41 L-leucyl-tRNA(leu) + 22 L-lysyl-tRNA(lys) + 4 L-methionyl-tRNA(met) + 8 L-phenylalanyl-tRNA(phe) + 10 L-prolyl-tRNA(pro) + 16 L-seryl-tRNA(ser) + 12 L-threonyl-tRNA(thr) + 5 L-tryptophanyl-tRNA(trp) + 7 L-tyrosyl-tRNA(tyr) + 15 L-valyl-tRNA(val) => 801 ADP + apoA1 + 1061 H+ + 801 Pi + 23 tRNA(ala) + 17 tRNA(arg) + 5 tRNA(asn) + 16 tRNA(asp) + 19 tRNA(gln) + 30 tRNA(glu) + 11 tRNA(gly) + 6 tRNA(his) + 41 tRNA(leu) + 22 tRNA(lys) + 4 tRNA(met) + 8 tRNA(phe) + 10 tRNA(pro) + 16 tRNA(ser) + 12 tRNA(thr) + 5 tRNA(trp) + 7 tRNA(tyr) + 15 tRNA(val)  (cytosol)
   Genes: TLL1

14. MAR05167
   315 ATP + 5 glycyl-tRNA(gly) + 316 H2O + 8 L-alanyl-tRNA(ala) + 3 L-asparaginyl-tRNA(asn) + 7 L-aspartyl-tRNA(asp) + 5 L-cysteinyl-tRNA(cys) + 5 L-glutaminyl-tRNA(gln) + 10 L-glutamyl-tRNA(glu) + L-histidyl-tRNA(his) + 4 L-isoleucyl-tRNA(ile) + 6 L-leucyl-tRNA(leu) + 12 L-lysyl-tRNA(lys) + 3 L-methionyl-tRNA(met) + 9 L-phenylalanyl-tRNA(phe) + 3 L-prolyl-tRNA(pro) + 7 L-seryl-tRNA(ser) + 4 L-threonyl-tRNA(thr) + L-tryptophanyl-tRNA(trp) + L-tyrosyl-tRNA(tyr) + 11 L-valyl-tRNA(val) => 315 ADP + 415 H+ + 315 Pi + thioredoxin + 8 tRNA(ala) + 3 tRNA(asn) + 7 tRNA(asp) + 5 tRNA(cys) + 5 tRNA(gln) + 10 tRNA(glu) + 5 tRNA(gly) + tRNA(his) + 4 tRNA(ile) + 6 tRNA(leu) + 12 tRNA(lys) + 3 tRNA(met) + 9 tRNA(phe) + 3 tRNA(pro) + 7 tRNA(ser) + 4 tRNA(thr) + tRNA(trp) + tRNA(tyr) + 11 tRNA(val)  (cytosol)
   Evidence: PMID 14702039, 15164053, 16097034, 1874447, 1998498, 2176490, 2785919, 3170595

15. MAR05168
   498 ATP + 10 glycyl-tRNA(gly) + 499 H2O + 11 L-alanyl-tRNA(ala) + 9 L-arginyl-tRNA(arg) + 4 L-asparaginyl-tRNA(asn) + 12 L-aspartyl-tRNA(asp) + 3 L-cysteinyl-tRNA(cys) + 10 L-glutaminyl-tRNA(gln) + 6 L-glutamyl-tRNA(glu) + 3 L-histidyl-tRNA(his) + 9 L-isoleucyl-tRNA(ile) + 15 L-leucyl-tRNA(leu) + 11 L-lysyl-tRNA(lys) + 4 L-methionyl-tRNA(met) + 6 L-phenylalanyl-tRNA(phe) + 12 L-prolyl-tRNA(pro) + 8 L-seryl-tRNA(ser) + 12 L-threonyl-tRNA(thr) + 2 L-tryptophanyl-tRNA(trp) + 2 L-tyrosyl-tRNA(tyr) + 17 L-valyl-tRNA(val) => 498 ADP + 666 H+ + mitothioredoxin + 498 Pi + 11 tRNA(ala) + 9 tRNA(arg) + 4 tRNA(asn) + 12 tRNA(asp) + 3 tRNA(cys) + 10 tRNA(gln) + 6 tRNA(glu) + 10 tRNA(gly) + 3 tRNA(his) + 9 tRNA(ile) + 15 tRNA(leu) + 11 tRNA(lys) + 4 tRNA(met) + 6 tRNA(phe) + 12 tRNA(pro) + 8 tRNA(ser) + 12 tRNA(thr) + 2 tRNA(trp) + 2 tRNA(tyr) + 17 tRNA(val)  (cytosol)
   Evidence: PMID 10591208, 12032145, 12080052, 15461802, 15489334, 16195549

16. MAR05169
   855 ATP + 21 glycyl-tRNA(gly) + 856 H2O + 21 L-alanyl-tRNA(ala) + 20 L-arginyl-tRNA(arg) + 11 L-asparaginyl-tRNA(asn) + 10 L-aspartyl-tRNA(asp) + 5 L-cysteinyl-tRNA(cys) + 17 L-glutaminyl-tRNA(gln) + 22 L-glutamyl-tRNA(glu) + 6 L-histidyl-tRNA(his) + 10 L-isoleucyl-tRNA(ile) + 31 L-leucyl-tRNA(leu) + 19 L-lysyl-tRNA(lys) + 12 L-methionyl-tRNA(met) + 6 L-phenylalanyl-tRNA(phe) + 12 L-prolyl-tRNA(pro) + 20 L-seryl-tRNA(ser) + 12 L-threonyl-tRNA(thr) + 5 L-tryptophanyl-tRNA(trp) + 4 L-tyrosyl-tRNA(tyr) + 21 L-valyl-tRNA(val) => 855 ADP + 1147 H+ + 855 Pi + STAR + 21 tRNA(ala) + 20 tRNA(arg) + 11 tRNA(asn) + 10 tRNA(asp) + 5 tRNA(cys) + 17 tRNA(gln) + 22 tRNA(glu) + 21 tRNA(gly) + 6 tRNA(his) + 10 tRNA(ile) + 31 tRNA(leu) + 19 tRNA(lys) + 12 tRNA(met) + 6 tRNA(phe) + 12 tRNA(pro) + 20 tRNA(ser) + 12 tRNA(thr) + 5 tRNA(trp) + 4 tRNA(tyr) + 21 tRNA(val)  (cytosol)

17. MAR05170
   579 ATP + 13 glycyl-tRNA(gly) + 580 H2O + 10 L-alanyl-tRNA(ala) + 4 L-arginyl-tRNA(arg) + 3 L-asparaginyl-tRNA(asn) + 9 L-aspartyl-tRNA(asp) + 8 L-cysteinyl-tRNA(cys) + 4 L-glutaminyl-tRNA(gln) + 11 L-glutamyl-tRNA(glu) + 3 L-histidyl-tRNA(his) + 12 L-isoleucyl-tRNA(ile) + 28 L-leucyl-tRNA(leu) + 11 L-lysyl-tRNA(lys) + 4 L-methionyl-tRNA(met) + 5 L-phenylalanyl-tRNA(phe) + 19 L-prolyl-tRNA(pro) + 20 L-seryl-tRNA(ser) + 10 L-threonyl-tRNA(thr) + 3 L-tryptophanyl-tRNA(trp) + 4 L-tyrosyl-tRNA(tyr) + 12 L-valyl-tRNA(val) => 579 ADP + GM2A + 767 H+ + 579 Pi + 10 tRNA(ala) + 4 tRNA(arg) + 3 tRNA(asn) + 9 tRNA(asp) + 8 tRNA(cys) + 4 tRNA(gln) + 11 tRNA(glu) + 13 tRNA(gly) + 3 tRNA(his) + 12 tRNA(ile) + 28 tRNA(leu) + 11 tRNA(lys) + 4 tRNA(met) + 5 tRNA(phe) + 19 tRNA(pro) + 20 tRNA(ser) + 10 tRNA(thr) + 3 tRNA(trp) + 4 tRNA(tyr) + 12 tRNA(val)  (cytosol)

18. MAR05171
   975 ATP + 28 glycyl-tRNA(gly) + 976 H2O + 38 L-alanyl-tRNA(ala) + 23 L-arginyl-tRNA(arg) + 5 L-asparaginyl-tRNA(asn) + 14 L-aspartyl-tRNA(asp) + 6 L-cysteinyl-tRNA(cys) + 7 L-glutaminyl-tRNA(gln) + 15 L-glutamyl-tRNA(glu) + 10 L-histidyl-tRNA(his) + 6 L-isoleucyl-tRNA(ile) + 37 L-leucyl-tRNA(leu) + 14 L-lysyl-tRNA(lys) + 14 L-methionyl-tRNA(met) + 10 L-phenylalanyl-tRNA(phe) + 26 L-prolyl-tRNA(pro) + 25 L-seryl-tRNA(ser) + 10 L-threonyl-tRNA(thr) + 3 L-tryptophanyl-tRNA(trp) + 14 L-tyrosyl-tRNA(tyr) + 20 L-valyl-tRNA(val) => 975 ADP + apocytochrome-C + 1308 H+ + 975 Pi + 38 tRNA(ala) + 23 tRNA(arg) + 5 tRNA(asn) + 14 tRNA(asp) + 6 tRNA(cys) + 7 tRNA(gln) + 15 tRNA(glu) + 28 tRNA(gly) + 10 tRNA(his) + 6 tRNA(ile) + 37 tRNA(leu) + 14 tRNA(lys) + 14 tRNA(met) + 10 tRNA(phe) + 26 tRNA(pro) + 25 tRNA(ser) + 10 tRNA(thr) + 3 tRNA(trp) + 14 tRNA(tyr) + 20 tRNA(val)  (cytosol)

19. MAR05172
   1050 ATP + 18 glycyl-tRNA(gly) + 1051 H2O + 22 L-alanyl-tRNA(ala) + 12 L-arginyl-tRNA(arg) + 12 L-asparaginyl-tRNA(asn) + 26 L-aspartyl-tRNA(asp) + 6 L-cysteinyl-tRNA(cys) + 14 L-glutaminyl-tRNA(gln) + 15 L-glutamyl-tRNA(glu) + 9 L-histidyl-tRNA(his) + 12 L-isoleucyl-tRNA(ile) + 39 L-leucyl-tRNA(leu) + 18 L-lysyl-tRNA(lys) + 8 L-methionyl-tRNA(met) + 20 L-phenylalanyl-tRNA(phe) + 15 L-prolyl-tRNA(pro) + 31 L-seryl-tRNA(ser) + 25 L-threonyl-tRNA(thr) + 7 L-tryptophanyl-tRNA(trp) + 13 L-tyrosyl-tRNA(tyr) + 28 L-valyl-tRNA(val) => 1050 ADP + glycogenin + 1389 H+ + 1050 Pi + 22 tRNA(ala) + 12 tRNA(arg) + 12 tRNA(asn) + 26 tRNA(asp) + 6 tRNA(cys) + 14 tRNA(gln) + 15 tRNA(glu) + 18 tRNA(gly) + 9 tRNA(his) + 12 tRNA(ile) + 39 tRNA(leu) + 18 tRNA(lys) + 8 tRNA(met) + 20 tRNA(phe) + 15 tRNA(pro) + 31 tRNA(ser) + 25 tRNA(thr) + 7 tRNA(trp) + 13 tRNA(tyr) + 28 tRNA(val)  (cytosol)
   Evidence: PMID 10395894, 10721716, 15489334, 8602861, 8661012

20. MAR05173
   1404 ATP + 28 glycyl-tRNA(gly) + 1405 H2O + 31 L-alanyl-tRNA(ala) + 19 L-arginyl-tRNA(arg) + 19 L-asparaginyl-tRNA(asn) + 27 L-aspartyl-tRNA(asp) + 19 L-cysteinyl-tRNA(cys) + 16 L-glutaminyl-tRNA(gln) + 34 L-glutamyl-tRNA(glu) + 13 L-histidyl-tRNA(his) + 29 L-isoleucyl-tRNA(ile) + 47 L-leucyl-tRNA(leu) + 33 L-lysyl-tRNA(lys) + 15 L-methionyl-tRNA(met) + 22 L-phenylalanyl-tRNA(phe) + 20 L-prolyl-tRNA(pro) + 37 L-seryl-tRNA(ser) + 18 L-threonyl-tRNA(thr) + 14 L-tyrosyl-tRNA(tyr) + 27 L-valyl-tRNA(val) => 1404 ADP + 1863 H+ + 1404 Pi + PPARA + 31 tRNA(ala) + 19 tRNA(arg) + 19 tRNA(asn) + 27 tRNA(asp) + 19 tRNA(cys) + 16 tRNA(gln) + 34 tRNA(glu) + 28 tRNA(gly) + 13 tRNA(his) + 29 tRNA(ile) + 47 tRNA(leu) + 33 tRNA(lys) + 15 tRNA(met) + 22 tRNA(phe) + 20 tRNA(pro) + 37 tRNA(ser) + 18 tRNA(thr) + 14 tRNA(tyr) + 27 tRNA(val)  (cytosol)

21. MAR05174
   1425 ATP + 32 glycyl-tRNA(gly) + 1426 H2O + 34 L-alanyl-tRNA(ala) + 22 L-arginyl-tRNA(arg) + 20 L-asparaginyl-tRNA(asn) + 22 L-aspartyl-tRNA(asp) + 10 L-cysteinyl-tRNA(cys) + 13 L-glutaminyl-tRNA(gln) + 31 L-glutamyl-tRNA(glu) + 16 L-histidyl-tRNA(his) + 25 L-isoleucyl-tRNA(ile) + 38 L-leucyl-tRNA(leu) + 35 L-lysyl-tRNA(lys) + 7 L-methionyl-tRNA(met) + 21 L-phenylalanyl-tRNA(phe) + 20 L-prolyl-tRNA(pro) + 43 L-seryl-tRNA(ser) + 25 L-threonyl-tRNA(thr) + 9 L-tryptophanyl-tRNA(trp) + 17 L-tyrosyl-tRNA(tyr) + 35 L-valyl-tRNA(val) => 1425 ADP + 1904 H+ + LPL + 1425 Pi + 34 tRNA(ala) + 22 tRNA(arg) + 20 tRNA(asn) + 22 tRNA(asp) + 10 tRNA(cys) + 13 tRNA(gln) + 31 tRNA(glu) + 32 tRNA(gly) + 16 tRNA(his) + 25 tRNA(ile) + 38 tRNA(leu) + 35 tRNA(lys) + 7 tRNA(met) + 21 tRNA(phe) + 20 tRNA(pro) + 43 tRNA(ser) + 25 tRNA(thr) + 9 tRNA(trp) + 17 tRNA(tyr) + 35 tRNA(val)  (cytosol)

22. PROTEIN_BS
   0.6 alanine + 0.377 arginine + 0.2881 asparagine + 0.359 aspartate + 0.145 cysteine + 0.386 glutamate + 0.322 glutamine + 0.538 glycine + 0.143 histidine + 0.324 isoleucine + 0.564 leucine + 0.57 lysine + 0.138 methionine + 0.219 phenylalanine + 0.313 proline + 0.43 serine + 0.386 threonine + 0.044 tryptophan + 0.182 tyrosine + 0.416 valine => [protein]  (cytosol)

Genes: ALB, SERPINA3, SERPINA1, APOB, APOC2, FGA, PLG, F2, TFRC, TLL1